# Biosynthesis of nucleotide sugars - Corynebacterium epidermidicanis
KEGG pathway cei01250
Organism: Corynebacterium epidermidicanis (Prokaryotes > Bacteria > Actinomycetota > Corynebacterium)
Projected from a reference pathway through KEGG orthologs, so not all of it need apply to this organism.
Class: Pathway map

UDP-MurNAc biosynthesis, Fru-6P => UDP-MurNAc (module M00995, complete in this genome)
1. D-Fructose 6-phosphate => D-Glucosamine 6-phosphate. L-Glutamine + D-Fructose 6-phosphate <=> L-Glutamate + D-Glucosamine 6-phosphate (R00768, EC 2.6.1.16). Catalysed by glutamine---fructose-6-phosphate transaminase (isomerizing): glmS (CEPID_02360).
2. D-Glucosamine 6-phosphate => alpha-D-Glucosamine 1-phosphate. alpha-D-Glucosamine 1-phosphate <=> D-Glucosamine 6-phosphate (R02060, EC 5.4.2.10). Catalysed by phosphoglucosamine mutase: glmM (CEPID_02335).
3. alpha-D-Glucosamine 1-phosphate => N-Acetyl-alpha-D-glucosamine 1-phosphate. Acetyl-CoA + alpha-D-Glucosamine 1-phosphate <=> CoA + N-Acetyl-alpha-D-glucosamine 1-phosphate (R05332, EC 2.3.1.157). Catalysed by bifunctional UDP-N-acetylglucosamine pyrophosphorylase / glucosamine-1-phosphate N-acetyltransferase: glmU (CEPID_04240).
4. N-Acetyl-alpha-D-glucosamine 1-phosphate => UDP-N-acetyl-alpha-D-glucosamine. UTP + N-Acetyl-alpha-D-glucosamine 1-phosphate <=> Diphosphate + UDP-N-acetyl-alpha-D-glucosamine (R00416, EC 2.7.7.23). Catalysed by bifunctional UDP-N-acetylglucosamine pyrophosphorylase / glucosamine-1-phosphate N-acetyltransferase: glmU.
5. UDP-N-acetyl-alpha-D-glucosamine => UDP-N-acetyl-3-(1-carboxyvinyl)-D-glucosamine. Phosphoenolpyruvate + UDP-N-acetyl-alpha-D-glucosamine <=> UDP-N-acetyl-3-(1-carboxyvinyl)-D-glucosamine + Orthophosphate (R00660, EC 2.5.1.7). Catalysed by UDP-N-acetylglucosamine 1-carboxyvinyltransferase: murA (CEPID_10270).
6. UDP-N-acetyl-3-(1-carboxyvinyl)-D-glucosamine => UDP-N-acetylmuramate. UDP-N-acetylmuramate + NAD+ <=> UDP-N-acetyl-3-(1-carboxyvinyl)-D-glucosamine + NADH + H+ (R03191, EC 1.3.1.98). Catalysed by UDP-N-acetylmuramate dehydrogenase: murB (CEPID_11175). Alternatively: UDP-N-acetylmuramate + NADP+ <=> UDP-N-acetyl-3-(1-carboxyvinyl)-D-glucosamine + NADPH + H+ (R03192, EC 1.3.1.98). Catalysed by UDP-N-acetylmuramate dehydrogenase: murB.

UDP-Glc biosynthesis, Glc => UDP-Glc (module M00549, complete in this genome)
1. alpha-D-Glucose => alpha-D-Glucose 6-phosphate. ATP + alpha-D-Glucose <=> ADP + alpha-D-Glucose 6-phosphate (R01786, EC 2.7.1.2). Catalysed by glucokinase: CEPID_08465, CEPID_10015. Alternatively: Polyphosphate + alpha-D-Glucose <=> Polyphosphate + alpha-D-Glucose 6-phosphate (R02189, EC 2.7.1.63). Catalysed by polyphosphate glucokinase: ppgK (CEPID_07285).
2. alpha-D-Glucose 6-phosphate => D-Glucose 1-phosphate. D-Glucose 1-phosphate <=> alpha-D-Glucose 6-phosphate (R00959, EC 5.4.2.2). Catalysed by phosphoglucomutase: pgm (CEPID_10230).
3. D-Glucose 1-phosphate => UDP-glucose. UTP + D-Glucose 1-phosphate <=> Diphosphate + UDP-glucose (R00289, EC 2.7.7.9). Catalysed by UTP--glucose-1-phosphate uridylyltransferase: galU2 (CEPID_04045).

dTDP-L-Rha biosynthesis, Glc-1P => dTDP-L-Rha (module M00793, complete in this genome)
1. D-Glucose 1-phosphate => dTDP-glucose. dTTP + D-Glucose 1-phosphate <=> Diphosphate + dTDP-glucose (R02328, EC 2.7.7.24). Catalysed by glucose-1-phosphate thymidylyltransferase: rmlA (CEPID_00745).
2. dTDP-glucose => dTDP-4-oxo-6-deoxy-D-glucose. dTDP-glucose <=> dTDP-4-oxo-6-deoxy-D-glucose + H2O (R06513, EC 4.2.1.46). Catalysed by dTDP-glucose 4,6-dehydratase: rmlB (CEPID_00735).
3. dTDP-4-oxo-6-deoxy-D-glucose <=> dTDP-4-dehydro-beta-L-rhamnose (R06514, EC 5.1.3.13). Catalysed by dTDP-4-dehydrorhamnose 3,5-epimerase: rmlC (CEPID_01700).
4. dTDP-4-dehydro-beta-L-rhamnose => dTDP-L-rhamnose. dTDP-L-rhamnose + NADP+ <=> dTDP-4-dehydro-beta-L-rhamnose + NADPH + H+ (R02777, EC 1.1.1.133). Catalysed by dTDP-4-dehydrorhamnose reductase: CEPID_00740.

GDP-Man biosynthesis, Fru-6P => GDP-Man (module M01000, complete in this genome)
1. D-Fructose 6-phosphate <=> D-Mannose 6-phosphate. D-Mannose 6-phosphate <=> D-Fructose 6-phosphate (R00772, EC 5.3.1.8). Catalysed by mannose-6-phosphate isomerase: manA (CEPID_03240).
2. D-Mannose 6-phosphate <=> D-Mannose 1-phosphate (R01818, EC 5.4.2.8). Catalysed by phosphomannomutase: pmmB (CEPID_02810), pmmA (CEPID_03230).
3. D-Mannose 1-phosphate => GDP-mannose. GTP + D-Mannose 1-phosphate <=> Diphosphate + GDP-mannose (R00885, EC 2.7.7.13). Catalysed by mannose-1-phosphate guanylyltransferase: CEPID_03210.

UDP-Gal biosynthesis, Gal => UDP-Gal (module M00554, complete in this genome)
1. alpha-D-Galactose => alpha-D-Galactose 1-phosphate. ATP + alpha-D-Galactose <=> ADP + alpha-D-Galactose 1-phosphate (R01092, EC 2.7.1.6). Catalysed by galactokinase: CEPID_08725, galK (CEPID_09245).
2. alpha-D-Galactose 1-phosphate => UDP-alpha-D-galactose. UDP-glucose + alpha-D-Galactose 1-phosphate <=> D-Glucose 1-phosphate + UDP-alpha-D-galactose (R00955, EC 2.7.7.12). Catalysed by UDPglucose--hexose-1-phosphate uridylyltransferase: galT (CEPID_09250).

UDP-ManNAcA biosynthesis, UDP-GlcNAc => UDP-ManNAcA (module M01014, complete in this genome)
1. UDP-N-acetyl-alpha-D-glucosamine <=> UDP-N-acetyl-D-mannosamine (R00420, EC 5.1.3.14). Catalysed by UDP-N-acetylglucosamine 2-epimerase (non-hydrolysing): CEPID_00720, CEPID_02725.
2. UDP-N-acetyl-D-mannosamine => UDP-N-acetyl-D-mannosaminouronate. UDP-N-acetyl-D-mannosamine + 2 NAD+ + H2O <=> UDP-N-acetyl-D-mannosaminouronate + 2 NADH + 2 H+ (R03317, EC 1.1.1.336). Catalysed by UDP-N-acetyl-D-mannosaminuronic acid dehydrogenase: epsD (CEPID_00690).

UDP-Galf biosynthesis, UDP-Glc => UDP-Galf (module M01004, complete in this genome)
1. UDP-glucose <=> UDP-alpha-D-galactose (R00291, EC 5.1.3.2). Catalysed by UDP-glucose 4-epimerase: galE (CEPID_07335), galE1 (CEPID_11295).
2. UDP-alpha-D-galactose <=> UDP-alpha-D-galactofuranose (R00505, EC 5.4.99.9). Catalysed by UDP-galactopyranose mutase: glf (CEPID_11685).

Further reactions
- UDP-glucose => UDP-glucuronate. UDP-glucose + H2O + 2 NAD+ <=> UDP-glucuronate + 2 NADH + 2 H+ (R00286, EC 1.1.1.22). Catalysed by UDPglucose 6-dehydrogenase: CEPID_11380.
- D-Glucose 1-phosphate => ADP-glucose. ATP + D-Glucose 1-phosphate <=> Diphosphate + ADP-glucose (R00948, EC 2.7.7.27). Catalysed by glucose-1-phosphate adenylyltransferase: glgC (CEPID_04770).
- alpha-D-Glucose 6-phosphate <=> D-Fructose 6-phosphate (R13199, EC 5.3.1.9). Catalysed by glucose-6-phosphate isomerase: pgi (CEPID_03855).
- UDP-L-arabinose <=> UDP-L-arabinofuranose (R09009, EC 5.4.99.9). Catalysed by UDP-galactopyranose mutase: glf.

Modules complete in this genome
- UDP-Glc biosynthesis, Glc => UDP-Glc (M00549)
- UDP-Gal biosynthesis, Gal => UDP-Gal (M00554)
- dTDP-L-Rha biosynthesis, Glc-1P => dTDP-L-Rha (M00793)
- UDP-GlcNAc biosynthesis, prokaryotes, Fru-6P => UDP-GlcNAc (M00909)
- UDP-MurNAc biosynthesis, Fru-6P => UDP-MurNAc (M00995)
- UDP-ManNAcA biosynthesis, UDP-GlcNAc => UDP-ManNAcA (M01014)
- UDP-Galf biosynthesis, UDP-Glc => UDP-Galf (M01004)
- GDP-Man biosynthesis, Fru-6P => GDP-Man (M01000)
